One subsystem of AGORA2 Enterococcus faecium E2560, a genome-scale metabolic model of Enterococcus faecium E2560, version 2.01: 4 reactions and 4 genes.

reaction | equation | compartment | EC | gene rule | PMID
Acetoacetyl Coenzyme A:Acetate Coa-Transferase | Acetoacetate + ATP + CoA -> Acetoacetyl-CoA + AMP + Diphosphate | cytosol | 6.2.1.16 | OM7_RS10500 and unknown gene | -
2-Oxobutanoate formate lyase | 2-Oxobutanoate + CoA -> Formate + Propanoyl-CoA | cytosol | 2.3.1.54 | OM7_RS11760 | -
Phosphate acetyltransferase | phosphate + Propanoyl-CoA -> CoA + Propanoyl phosphate | cytosol | 2.3.1.8 | OM7_RS15665 | -
Propionate kinase | ADP + Propanoyl phosphate <-> ATP + Propionate | cytosol | 2.7.2.1 | OM7_RS18560 | -

Genes: OM7_RS10500, OM7_RS11760, OM7_RS18560, OM7_RS15665

Subsystem: Propanoate metabolism